# Arginine and proline metabolism - Mannheimia haemolytica USMARC_2286
KEGG pathway mhal00330
Organism: Mannheimia haemolytica USMARC_2286 (Prokaryotes > Bacteria > other Gammaproteobacteria > Mannheimia)
Genes are placed on KEGG's reference pathway by orthology. The organism may not use every step.
Class: Metabolism > Amino acid metabolism

[Proline biosynthesis, glutamate => proline (module M00015, complete in this genome)]
Step 1: L-Glutamate => L-Glutamyl 5-phosphate. ATP + L-Glutamate <=> ADP + L-Glutamyl 5-phosphate (R00239, EC 2.7.2.11). Catalysed by glutamate 5-kinase: N220_04805.
Step 2: L-Glutamyl 5-phosphate => L-Glutamate 5-semialdehyde. L-Glutamate 5-semialdehyde + Orthophosphate + NADP+ <=> L-Glutamyl 5-phosphate + NADPH + H+ (R03313, EC 1.2.1.41). Catalysed by glutamate-5-semialdehyde dehydrogenase: N220_12440.
Step 3: L-Glutamate 5-semialdehyde <=> (S)-1-Pyrroline-5-carboxylate. L-Glutamate 5-semialdehyde <=> (S)-1-Pyrroline-5-carboxylate + H2O (R03314). Non-enzymatic.
Step 4: (S)-1-Pyrroline-5-carboxylate <=> L-Proline. L-Proline + NADP+ <=> (S)-1-Pyrroline-5-carboxylate + NADPH + H+ (R01251, EC 1.5.1.2). Catalysed by pyrroline-5-carboxylate reductase: N220_11480.

[Proline degradation, proline => glutamate (module M00970, complete in this genome)]
Step 1: L-Proline => (S)-1-Pyrroline-5-carboxylate. L-Proline + Quinone <=> (S)-1-Pyrroline-5-carboxylate + Hydroquinone (R01253, EC 1.5.5.2). Catalysed by RHH-type transcriptional regulator, proline utilization regulon repressor / proline dehydrogenase / delta 1-pyrroline-5-carboxylate dehydrogenase: putA (N220_01485).
Step 2: (S)-1-Pyrroline-5-carboxylate <=> L-Glutamate 5-semialdehyde. L-Glutamate 5-semialdehyde <=> (S)-1-Pyrroline-5-carboxylate + H2O (R03314). Non-enzymatic.
Step 3: L-Glutamate 5-semialdehyde => L-Glutamate. L-Glutamate 5-semialdehyde + NADP+ + H2O <=> L-Glutamate + NADPH + H+ (R13148, EC 1.2.1.88). Catalysed by RHH-type transcriptional regulator, proline utilization regulon repressor / proline dehydrogenase / delta 1-pyrroline-5-carboxylate dehydrogenase: putA.

[Proline metabolism (module M00972, partly present)]
Step 1: L-Ornithine <=> L-Glutamate 5-semialdehyde. L-Ornithine + 2-Oxoglutarate <=> L-Glutamate 5-semialdehyde + L-Glutamate (R00667, EC 2.6.1.13). Catalysed by ornithine--oxo-acid transaminase: rocD (N220_01495).
Step 2: L-Glutamate 5-semialdehyde <=> (S)-1-Pyrroline-5-carboxylate. L-Glutamate 5-semialdehyde <=> (S)-1-Pyrroline-5-carboxylate + H2O (R03314). Non-enzymatic.
Step 3: (S)-1-Pyrroline-5-carboxylate <=> L-Proline. L-Proline + NAD+ <=> (S)-1-Pyrroline-5-carboxylate + NADH + H+ (R01248, EC 1.5.1.2). Catalysed by pyrroline-5-carboxylate reductase: N220_11480. Alternatively: Reaction R01251 (N220_11480), as in step 4 of module M00015.
Step 4: L-Proline => (S)-1-Pyrroline-5-carboxylate. Reaction R01253 (putA), as in step 1 of module M00970.

[Further reactions]
* L-Glutamate 5-semialdehyde => L-Glutamate. L-Glutamate 5-semialdehyde + NAD+ + H2O <=> L-Glutamate + NADH + H+ (R00245, EC 1.2.1.88). Catalysed by RHH-type transcriptional regulator, proline utilization regulon repressor / proline dehydrogenase / delta 1-pyrroline-5-carboxylate dehydrogenase: putA.
* (S)-1-Pyrroline-5-carboxylate => L-Glutamate. (S)-1-Pyrroline-5-carboxylate + NAD+ + 2 H2O <=> L-Glutamate + NADH + H+ (R00707, EC 1.2.1.88). Catalysed by RHH-type transcriptional regulator, proline utilization regulon repressor / proline dehydrogenase / delta 1-pyrroline-5-carboxylate dehydrogenase: putA.
* L-1-Pyrroline-3-hydroxy-5-carboxylate => Hydroxyproline. Hydroxyproline + NAD+ <=> L-1-Pyrroline-3-hydroxy-5-carboxylate + NADH + H+ (R03291, EC 1.5.1.2). Catalysed by pyrroline-5-carboxylate reductase: N220_11480.
* L-1-Pyrroline-3-hydroxy-5-carboxylate => Hydroxyproline. Hydroxyproline + NADP+ <=> L-1-Pyrroline-3-hydroxy-5-carboxylate + NADPH + H+ (R03293, EC 1.5.1.2). Catalysed by pyrroline-5-carboxylate reductase: N220_11480.
* L-4-Hydroxyglutamate semialdehyde => L-erythro-4-Hydroxyglutamate. L-erythro-4-Hydroxyglutamate + NADH + H+ <=> L-4-Hydroxyglutamate semialdehyde + NAD+ + H2O (R05051, EC 1.2.1.88). Catalysed by RHH-type transcriptional regulator, proline utilization regulon repressor / proline dehydrogenase / delta 1-pyrroline-5-carboxylate dehydrogenase: putA.
* L-erythro-4-Hydroxyglutamate => (4R)-4-Hydroxy-2-oxoglutarate. L-erythro-4-Hydroxyglutamate + 2-Oxoglutarate <=> (4R)-4-Hydroxy-2-oxoglutarate + L-Glutamate (R05052, EC 2.6.1.1). Catalysed by aspartate aminotransferase: N220_06665.
* L-1-Pyrroline-3-hydroxy-5-carboxylate => L-erythro-4-Hydroxyglutamate. L-1-Pyrroline-3-hydroxy-5-carboxylate + NAD+ + 2 H2O <=> L-erythro-4-Hydroxyglutamate + NADH + H+ (R04444, EC 1.2.1.88). Catalysed by RHH-type transcriptional regulator, proline utilization regulon repressor / proline dehydrogenase / delta 1-pyrroline-5-carboxylate dehydrogenase: putA.
* L-1-Pyrroline-3-hydroxy-5-carboxylate => L-erythro-4-Hydroxyglutamate. L-1-Pyrroline-3-hydroxy-5-carboxylate + NADP+ + 2 H2O <=> L-erythro-4-Hydroxyglutamate + NADPH + H+ (R04445, EC 1.2.1.88). Catalysed by RHH-type transcriptional regulator, proline utilization regulon repressor / proline dehydrogenase / delta 1-pyrroline-5-carboxylate dehydrogenase: putA.

[Modules complete in this genome]
* Proline biosynthesis, glutamate => proline (M00015)
* Proline degradation, proline => glutamate (M00970)
